Cofactor and Prosthetic Group Metabolism in an organism or community that the file does not name
Subsystem of SRR9220342.asm1 (Gibbons-Lab/2021_microbiome_course_data), a genome-scale metabolic model of an organism or community that the file does not name. It holds 22 reactions and 28 genes.
The model file names no subsystems; reactions are grouped by the subsystem or pathway that their identifiers have in BiGG, VMH, KEGG or MetaCyc, so a group may be only a fragment of its pathway.

1. Alkaline phosphatase (Dihydroneopterin)
   2-Amino-4-hydroxy-6-(erythro-1,2,3-trihydroxypropyl)dihydropteridine triphosphate + 3 H2O => Dihydroneopterin + 2 H+ + 3 Phosphate  (cytosol)
   Genes: k141_103_73

2. GTP cyclohydrolase II
   GTP + 3 H2O => 2 5 Diamino 6 hydroxy 4 5 phosphoribosylamino pyrimidine + Formate + 2 H+ + Diphosphate  (cytosol)
   Genes: k141_33_25

3. ATP:GTP 3'-diphosphotransferase, EC 2.7.6.5
   ATP + GTP => AMP + Guanosine 3'-diphosphate 5'-triphosphate + H+  (cytosol)
   Genes: k141_117_116

4. Hydroxymethylpyrimidine kinase (ATP)
   4-Amino-5-hydroxymethyl-2-methylpyrimidine + ATP => 4-Amino-2-methyl-5-phosphomethylpyrimidine + ADP + H+  (cytosol)
   Genes: k141_38_72

5. 6-hydroxymethyl-dihydropterin pyrophosphokinase
   6-hydroxymethyl dihydropterin + ATP => 6-hydroxymethyl-dihydropterin pyrophosphate + AMP + H+  (cytosol)
   Genes: k141_206_8

6. Lipoate-ATP adenylate transferase
   ATP + H+ + Lipoate => Lipoyl-AMP + Diphosphate  (cytosol)
   Genes: k141_77_98

7. Nicotinamide ribonucleotide phosphohydrolase
   H2O + NMN => Phosphate + N Ribosylnicotinamide  (cytosol)
   Genes: k141_148_77

8. Purine-nucleoside phosphorylase
   Phosphate + N Ribosylnicotinamide <=> Nicotinamide + Alpha-D-Ribose 1-phosphate + H+  (cytosol)
   Genes: k141_77_96

9. Nucleotide phosphatase
   Nicotinate D-ribonucleoside + Phosphate <=> Nicotinate + Alpha-D-Ribose 1-phosphate + H+  (cytosol)
   Genes: k141_77_96

10. Pantothenate synthase
   Beta-Alanine + ATP + (R)-Pantoate => AMP + (R)-Pantothenate + Diphosphate + H+  (cytosol)
   Genes: k141_77_249

11. Phosphopantothenate-cysteine ligase
   D-4'-Phosphopantothenate + CTP + L-Cysteine => N-((R)-4-Phosphopantothenoyl)-L-cysteine + CMP + Diphosphate + H+  (cytosol)
   Genes: k141_117_104

12. Pyridoxal kinase
   ATP + Pyridoxal => ADP + Pyridoxal 5'-phosphate + H+  (cytosol)
   Genes: k141_38_72

13. Riboflavin synthase
   4-(1-D-Ribitylamino)-5-aminouracil + 3,4-dihydroxy-2-butanone 4-phosphate => 6,7-Dimethyl-8-(1-D-ribityl)lumazine + 2 H2O + Phosphate  (cytosol)
   Genes: k141_34_80

14. Staphyloferrin A Mediated Iron Acquisition
   Fe2+ + Staphyloferrin A <=> Iron bound extracellular staphyloferrin A  (extracellular space)
   Genes: k141_93_169 and k141_93_170 and k141_93_171

15. Staphyloferrin B Mediated Iron Acquisition
   Fe2+ + Staphyloferrin B <=> Iron bound extracellular staphyloferrin B  (extracellular space)
   Genes: k141_93_169 and k141_93_170 and k141_93_171

16. Superoxide dismutase
   2 Superoxide anion + 2 H+ => Hydrogen peroxide + O2  (cytosol)
   Genes: k141_148_40

17. Hydrogen peroxide reductase (thioredoxin), EC 1.11.1.15, 1.11.1.16
   Hydrogen peroxide + Reduced thioredoxin => 2 H2O + Oxidized thioredoxin  (cytosol)
   Genes: k141_187_250 or k141_195_17 or k141_93_153 or (k141_195_17 and k141_65_31) or (k141_195_17 and k141_93_153) or (k141_41_6 and k141_65_31) or (k141_55_9 and k141_65_31) or (k141_195_17 and k141_93_152 and k141_93_153) or (k141_41_6 and k141_93_152 and k141_93_153)

18. Thiazole phosphate synthesis
   ATP + L-Cysteine + 1-deoxy-D-xylulose 5-phosphate + L-Tyrosine => 4-Hydroxy-benzyl alcohol + 4-Methyl-5-(2-phosphoethyl)-thiazole + L-Alanine + AMP + CO2 + H2O + Diphosphate + H+  (cytosol)
   Genes: k141_198_27

19. Uroporphyrinogen methyltransferase
   2 S-Adenosyl-L-methionine + Uroporphyrinogen III => 2 S-Adenosyl-L-homocysteine + Dihydrosirohydrochlorin + H+  (cytosol)
   Genes: k141_124_32

20. Glycine-cleavage complex
   GcvH N6-(lipoyl)lysine + Glycine + H+ => CO2 + S-Aminomethyldihydrolipoylprotein (gcvH)  (cytosol)
   Genes: k141_61_43 and k141_61_44

21. Glycine cleavage complex
   S-Aminomethyldihydrolipoylprotein (gcvH) + 5,6,7,8-Tetrahydrofolate => Dihydrolipolprotein (gcvH) + 5,10-Methylenetetrahydrofolate + Ammonium  (cytosol)
   Genes: k141_61_44 and k141_61_45

22. Glycine-cleavage complex
   Dihydrolipolprotein (gcvH) + NAD+ <=> GcvH N6-(lipoyl)lysine + H+ + NADH  (cytosol)
   Genes: k141_61_44 and k141_77_231